Path2Models BMID000000142269: Novobiocin biosynthesis
Organism: Serratia marcescens WW4
2 reactions and 4 genes.
The model assigns no subsystems; reactions are grouped by the KEGG pathway of their KEGG reaction, so a group may be only a fragment of its pathway. Arrows are two-way because the pipeline did not curate directions.

reaction | equation | compartment | EC | gene rule | PMID
L-tyrosine:2-oxoglutarate aminotransferase | 2-oxoglutarate + L-tyrosine zwitterion <=> 3-(4-hydroxyphenyl)pyruvate + L-glutamate | intracellular | 2.6.1.1, 2.6.1.5, 2.6.1.57, 2.6.1.9 | SMWW4_v1c15970 or SMWW4_v1c31080 or SMWW4_v1c44140 | -
Prephenate:NAD+ oxidoreductase(decarboxylating) | prephenate + NAD(+) <=> NADH(2-) + CO(2) + 3-(4-hydroxyphenyl)pyruvate | intracellular | 1.3.1.12, 1.3.1.43, 1.3.1.52 | SMWW4_v1c08450 | -

Genes: SMWW4_v1c15970, SMWW4_v1c31080, SMWW4_v1c44140, SMWW4_v1c08450